iRJ1321_auto (svooss/iSO1949_N_oceanica-GEM): genome-scale metabolic model of an organism or community that the file does not name
File nanno_B31.sbml in the GitHub repository svooss/iSO1949_N_oceanica-GEM.

The model has 1918 reactions, 1862 metabolites and 1321 genes. Metabolites by compartment: cytoplasm 914, chloroplast 537, mitochondrion 351, extracellular 60.

Subsystems (reactions, genes):
- Lipid metabolism: Glycerolipid metabolism: 144, 88
- Lipid metabolism: Fatty acid biosynthesis: 115, 52
- Lipid metabolism: Glycerophospholipid metabolism: 109, 78
- Nucleotide metabolism: Purine metabolism: 97, 146
- Modeling: Transport, chloroplast: 81, 24
- Sterol biosynthesis: Steroid biosynthesis: 60, 19
- Modeling: Transport, mitochondria: 54, 24
- Carbohydrate metabolism: Glycolysis / Gluconeogenesis: 53, 66
- Metabolism of cofactors and vitamins: Porphyrin and chlorophyll metabolism: 49, 47
- Lipid metabolism: Fatty acid elongation: 46, 41
- Nucleotide metabolism: Pyrimidine metabolism: 46, 103
- Amino acid metabolism: Cysteine and methionine metabolism: 45, 42
- Modeling: Exchange Reaction: 36, 0
- Amino acid metabolism: Arginine and proline metabolism: 35, 44
- Amino acid metabolism: Glycine, serine and threonine metabolism: 35, 54
- Amino acid metabolism: Valine, leucine and isoleucine biosynthesis: 32, 32
- Un assigned: 32, 34
- Carbohydrate metabolism: Inositol phosphate metabolism: 30, 14
- Amino acid metabolism: Alanine, Aspartate and Glutamate metabolism: 29, 41
- Lipid metabolism: Galactoglycerolipid metabolism: 26, 3
- Metabolism of terpenoids and polyketides: Carotenoid biosynthesis: 26, 23
- Modeling: Transport: 26, 11
- Carbohydrate metabolism: Fructose and mannose metabolism: 24, 32
- Amino acid metabolism: Phenylalanine, Tyrosine and Tryptophan biosynthesis: 23, 31
- Carbohydrate metabolism: Amino sugar and nucleotide sugar metabolism: 23, 41
- Amino acid metabolism: Histidine metabolism: 21, 20
- Metabolism of cofactors and vitamins: Nicotinate and nicotinamide metabolism: 21, 36
- Amino acid metabolism: Tyrosine metabolism: 19, 18
- Lipid metabolism: Biosynthesis of unsaturated fatty acids: 19, 30
- Lipid Metabolism: Fatty acid elongation in mitochondria: 19, 22
- Metabolism of cofactors and vitamins: Riboflavin metabolism: 19, 16
- Metabolism of cofactors and vitamins: Ubiquinone and other terpenoid-quinone biosynthesis: 19, 20
- Modeling: hypothetical storage: 19, 0
- Amino acid metabolism: Tryptophan metabolism: 18, 19
- Carbohydrate metabolism: Galactose metabolism: 18, 20
- Carbohydrate metabolism: Pentose phosphate pathway: 18, 27
- Metabolism of terpenoids and polyketides: Terpenoid backbone biosynthesis: 18, 19
- Lipid Metabolism: Fatty acid elongation: 17, 21
- Modeling: Transport, extracellular: 17, 0
- Carbohydrate metabolism: Glyoxylate and dicarboxylate metabolism: 16, 34
- Sterol biosynthesis: Steroid hormone biosynthesis: 16, 12
- Amino acid metabolism: Lysine biosynthesis/Lysine degradation: 15, 20
- Carbohydrate metabolism: Ascorbate and aldarate metabolism: 15, 12
- Lipid metabolism: Fatty acid degradation: 15, 25
- Carbohydrate metabolism: Pentose and glucuronate interconversions: 14, 19
- Carbohydrate metabolism: TCA cycle: 14, 19
- Metabolism of cofactors and vitamins: Pantothenate and CoA biosynthesis: 14, 12
- Carbohydrate metabolism: Pyruvate metabolism: 13, 25
- Carbohydrate metabolism: Starch and sucrose metabolism: 12, 21
- Modeling: Tansport: 11, 2
- Energy metabolism: Sulfur metabolism: 10, 15
- Metabolism of cofactors and vitamins: One carbon pool by folate: 10, 14
- Amino acid metabolism: Phenylalanine metabolism: 9, 21
- Amino acid metabolism: Valine, leucine and isoleucine degredation: 9, 3
- Biosynthesis of other secondary metabolites: Streptomycin biosynthesis: 9, 16
- Energy metabolism: Carbon fixation: 9, 11
- Energy metabolism: Oxidative phosphorylation: 9, 76
- Metabolism of cofactors and vitamins: Biotin metabolism: 8, 5
- Metabolism of cofactors and vitamins: Folate biosynthesis: 8, 25
- Metabolism of other amino acids: Glutathione metabolism: 8, 12
- Metabolism of cofactors and vitamins: Retinol metabolism: 7, 34
- Metabolism of cofactors and vitamins: Vitamin B6 metabolism: 7, 11
- Carbohydrate metabolism: Propanoate metabolism: 6, 16
- Energy metabolism: Nitrogen metabolism: 6, 8
- Metabolism of cofactors and vitamins: Thiamine metabolism: 6, 24
- Metabolism of other amino acids: beta-Alanine metabolism: 6, 4
- Metabolism of other amino acids: Selenocompound metabolism: 6, 8
- Biosynthesis of other secondary metabolites: Tropane, piperidine and pyridine alkaloid biosynthesis: 5, 4
- Energy metabolism: Methane metabolism: 5, 6
- Energy metabolism: Photosynthesis: 5, 36
- Lipid metabolism: alpha-Linolenic acid metabolism: 5, 1
- Lipid metabolism: Arachidonic acid metabolism: 5, 3
- Lipid metabolism: Sphingolipid metabolism: 5, 8
- Carbohydrate metabolism: Butanoate metabolism: 4, 13
- Glycan biosynthesis and metabolism: N-Glycan biosynthesis: 4, 4
- Xenobiotics biodegradation and metabolism: Polycyclic aromatic hydrocarbon degradation: 4, 19
- Carbohydrate Metabolism: Glycolysis / Gluconeogenesis: 3, 17
- Demand: 3, 0
- Glycan biosynthesis and metabolism: Peptidoglycan biosynthesis: 3, 2
- Lipid Metabolism: Biosynthesis of unsaturated fatty acids: 3, 4
- Lipid metabolism: Fatty acid elongation in mitochondria: 3, 20
- Lipid metabolism: Linoleic acid metabolism: 3, 6
- Metabolism of other amino acids: Phosphonate and phosphinate metabolism: 3, 2
- Metabolism of other amino acids: Taurine and hypotaurine metabolism: 3, 3
- Modeling: Transport, cytosol: 3, 0
- Biosynthesis of other secondary metabolites: Monobactam biosynthesis: 2, 2
- Biosynthesis of secondary metabolites: Biosynthesis of siderophore group nonribosomal peptides: 2, 3
- Carbohydrate metabolism: Propanoate metabolism | Valine, leucine and isoleucine degradation: 2, 2
- Glycan biosynthesis and metabolism: Glycosylphosphatidylinositol(GPI)-anchor biosynthesis: 2, 5
- Modeling: Transport cytosol: 2, 0
- Modeling: Transport Extracellular: 2, 0
- Xenobiotics biodegradation and metabolism: Aminobenzoate degradation: 2, 2
- Amino acid Metabolism: Leucine degredation: 1, 1
- Energy Metabolism: Carbon fixation: 1, 7
- Glycan biosynthesis and metabolism: Lipopolysaccharide biosynthesis: 1, 1
- Lipid Metabolism: alpha-Linolenic acid metabolism: 1, 0
- Lipid metabolism: Phosphoglycerolipid metabolism: 1, 2
- Metabolism of other amino acids: D-Alanine metabolism: 1, 2
- Modeling: ATP maintenance: 1, 0
- Modeling: BIOMASS EQN: 1, 0
- Modeling: hypothetical storage / Exchange: 1, 0

Biomass reaction BIOMASS EQN: 0.32016 L-Glutamate [cytoplasm] + 29.94 Water [cytoplasm] + 0.25551 L-Aspartate [cytoplasm] + 29.94 Adenosine 5-triphosphate [cytoplasm] + 0.00038 L-Glutamine [cytoplasm] + 0.0166 Adenosine 5-monophosphate [cytoplasm] + 0.00043 L-Asparagine [cytoplasm] + 0.22473 L-Alanine [cytoplasm] + 0.17547 Glycine [cytoplasm] + 0.23396 L-Arginine [cytoplasm] + 0.2278 L-Proline [cytoplasm] + 0.02678 L-Cysteine [cytoplasm] + 0.06157 L-Methionine [cytoplasm] + 0.16624 L-Serine [cytoplasm] + 0.19394 L-Threonine [cytoplasm] + 0.06465 L-Histidine [cytoplasm] + 0.17547 L-Lysine [cytoplasm] + 0.19086 L-Phenylalanine [cytoplasm] + 0.14161 L-Tyrosine [cytoplasm] + 0.0431 L-Tryptophan [cytoplasm] + 0.21549 L-Leucine [cytoplasm] + 0.14777 L-Isoleucine [cytoplasm] + 0.18471 L-Valine [cytoplasm] + 0.01657 N-Acetyl-D-glucosamine [cytoplasm] + 0.00544 D-Galactose [cytoplasm] + 0.71062 beta-D-Glucose [cytoplasm] + 0.01089 D-Mannose [cytoplasm] + 0.01812 L-Fucose [cytoplasm] + 0.01965 Cytidine-5-monophosphate [cytoplasm] + 0.001741 phosphatidylinositol (C16:0) [cytoplasm] + 0.002198 phosphatidylinositol (C16:1) [cytoplasm] + 0.000268 phosphatidylinositol (C14:0) [cytoplasm] + 6.7e-05 phosphatidylinositol (C18:0) [cytoplasm] + 0.000237 phosphatidylinositol (C18:1) [cytoplasm] + 0.000298 phosphatidylinositol (C18:2) [cytoplasm] + 0.000859 phosphatidylinositol (C20:4) [cytoplasm] + 0.000414 phosphatidylinositol (C20:5) [cytoplasm] + 0.61198 1,3-beta-D-Glucan [cytoplasm] + 0.0166 Uridylic acid [cytoplasm] + 0.00074 (9Z,12Z,15Z)-Octadecatrienoic acid [cytoplasm] + 0.00145 Arachidonic acid [cytoplasm] + 0.00148 Octadecanoic acid [cytoplasm] + 0.00465 (5Z,8Z,11Z,14Z,17Z)-Icosapentaenoic acid [cytoplasm] + 0.0013 (9Z)-Octadecenoic acid [cytoplasm] + 0.00025 Linoleate [cytoplasm] + 0.00013 Tetradecanoate [cytoplasm] + 0.00268 palmitoleate [cytoplasm] + 0.00276 Hexadecanoic acid [cytoplasm] + 0.000687 diacylglyceryl-N,N,N-trimethylhomoserine (14:0) [cytoplasm] + 0.001282 diacylglyceryl-N,N,N-trimethylhomoserine (16:0) [cytoplasm] + 0.004365 diacylglyceryl-N,N,N-trimethylhomoserine (16:1) [cytoplasm] + 0.000241 diacylglyceryl-N,N,N-trimethylhomoserine (18:2) [cytoplasm] + 0.000929 diacylglyceryl-N,N,N-trimethylhomoserine (20:4) [cytoplasm] + 0.010736 diacylglyceryl-N,N,N-trimethylhomoserine (20:5) [cytoplasm] + 0.00015 1,2-Diacyl-sn-glycerol (C14:0) [cytoplasm] + 0.0015 1,2-Diacyl-sn-glycerol (C16:0) [cytoplasm] + 0.00122 1,2-Diacyl-sn-glycerol (C16:1) [cytoplasm] + 8e-05 1,2-Diacyl-sn-glycerol (C18:2) [cytoplasm] + 0.00047 1,2-Diacyl-sn-glycerol (C20:4) [cytoplasm] + 0.0003 1,2-Diacyl-sn-glycerol (C20:5) [cytoplasm] + 0.00393 1,2-Diacyl-3-O-galactosyl-sn-glycerol (14:0) [chloroplast] + 0.00109 Digalactosyl-diacylglycerol (C14:0) [chloroplast] + 0.00569 1,2-Diacyl-3-O-galactosyl-sn-glycerol (16:0) [chloroplast] + 0.00829 Digalactosyl-diacylglycerol (C16:0) [chloroplast] + 0.00723 1,2-Diacyl-3-O-galactosyl-sn-glycerol (16:1) [chloroplast] + 0.01314 Digalactosyl-diacylglycerol (C16:1) [chloroplast] + 0.00085 1,2-Diacyl-sn-glycerol (C18:1) [cytoplasm] + 0.00165 1,2-Diacyl-3-O-galactosyl-sn-glycerol (18:1) [chloroplast] + 0.00112 Digalactosyl-diacylglycerol (C18:1) [chloroplast] + 0.00083 Digalactosyl-diacylglycerol (C18:2) [chloroplast] + 0.00154 1,2-Diacyl-3-O-galactosyl-sn-glycerol (20:4) [chloroplast] + 0.00036 Digalactosyl-diacylglycerol (C20:4) [chloroplast] + 0.02562 1,2-Diacyl-3-O-galactosyl-sn-glycerol (20:5) [chloroplast] + 0.01567 Digalactosyl-diacylglycerol (C20:5) [chloroplast] + 0.00076 1,2-Diacyl-sn-glycerol (C18:0) [cytoplasm] + 0.00072 1,2-Diacyl-sn-glycerol (C18:3) [cytoplasm] + 0.007195 Sulfoquinovosyl diacylglycerol (C16:0) [chloroplast] + 0.00807 Sulfoquinovosyl diacylglycerol (C16:1) [chloroplast] + 0.007417 Sulfoquinovosyl diacylglycerol (C18:1) [chloroplast] + 0.002221 Sulfoquinovosyl diacylglycerol (C18:2) [chloroplast] + 0.0009 Sulfoquinovosyl diacylglycerol (C20:4) [chloroplast] + 0.0024 Sulfoquinovosyl diacylglycerol (C20:5) [chloroplast] + 0.000395 Sulfoquinovosyl diacylglycerol (C14:0) [chloroplast] + 0.0034922 Phosphatidylglycerol (c16:0) [chloroplast] + 0.0009641 Phosphatidylglycerol (c16:1) [chloroplast] + 4.04e-05 Phosphatidylglycerol (c18:2) [chloroplast] + 0.0020562 Phosphatidylglycerol (c20:5) [chloroplast] + 0.001033 Phosphatidylethanolamine (c16:0) [cytoplasm] + 0.002109 Phosphatidylethanolamine (c16:1) [cytoplasm] + 0.001009 Phosphatidylethanolamine (c20:4) [cytoplasm] + 0.00187 Phosphatidylethanolamine (c20:5) [cytoplasm] + 0.00689 Triacylglycerol (C14:0) [cytoplasm] + 0.09534 Triacylglycerol (C16:0) [cytoplasm] + 0.09255 Triacylglycerol (C16:1) [cytoplasm] + 0.00546 Triacylglycerol (C18:0) [cytoplasm] + 0.0167 Triacylglycerol (C18:1) [cytoplasm] + 0.00227 Triacylglycerol (C18:2) [cytoplasm] + 0.00141 Triacylglycerol (C18:3) [cytoplasm] + 0.00254 Triacylglycerol (C20:4) [cytoplasm] + 0.00515 Triacylglycerol (C20:5) [cytoplasm] + 0.001228 Phosphatidylcholine (c14:0) [cytoplasm] + 0.019315 Phosphatidylcholine (c16:0) [cytoplasm] + 0.01737 Phosphatidylcholine (c16:1) [cytoplasm] + 0.001033 Phosphatidylcholine (c18:1) [cytoplasm] + 0.001095 Phosphatidylcholine (c20:4) [cytoplasm] + 0.000844 Phosphatidylcholine (c20:5) [cytoplasm] + 0.0001146 Phosphatidylglycerol (c14:0) [chloroplast] + 0.000445 Phosphatidylcholine (c18:2) [cytoplasm] + 3.8e-05 Phosphatidylethanolamine (c14:0) [cytoplasm] + 5.3e-05 Phosphatidylethanolamine (c18:0) [cytoplasm] + 0.000115 Phosphatidylethanolamine (c18:1) [cytoplasm] + 0.000284 Phosphatidylethanolamine (c18:2) [cytoplasm] + 3.8e-05 Phosphatidylethanolamine (c18:3) [cytoplasm] + 0.00283 dTMP [cytoplasm] + 0.019027 Chlorophyll a [chloroplast] + 0.000202 beta-Carotene [chloroplast] + 0.000674 Violaxanthin [chloroplast] + 0.000152 Zeaxanthin [chloroplast] + 0.00283 dAMP [cytoplasm] + 0.00335 Deoxycytidylic acid [cytoplasm] + 0.00335 dGMP [cytoplasm] + 0.01965 Guanosine 5-phosphate [cytoplasm] => 29.94 Proton [cytoplasm] + 29.94 Adenosine 5-diphosphate [cytoplasm] + 29.94 Orthophosphate [cytoplasm]